# Fatty acid metabolism - Roseicyclus marinus
KEGG pathway rmai01212
Organism: Roseicyclus marinus (Prokaryotes > Bacteria > Alphaproteobacteria > Roseicyclus)
Derived from the reference map by orthology, which does not show that the pathway is active here.
Class: Pathway map

Fatty acid biosynthesis, elongation (module M00083, complete in this genome)
(1) Acetyl-[acyl-carrier protein] + Malonyl-[acyl-carrier protein] => Acetoacetyl-[acp]. Acetyl-[acyl-carrier protein] + Malonyl-[acyl-carrier protein] <=> Acetoacetyl-[acp] + CO2 + Acyl-carrier protein (R04355, EC 2.3.1.179, 2.3.1.41). Catalysed by 3-oxoacyl-[acyl-carrier-protein] synthase I: fabB (MACH21_11890); 3-oxoacyl-[acyl-carrier-protein] synthase II: fabF (MACH21_11650).
(2) Acetoacetyl-[acp] => (3R)-3-Hydroxybutanoyl-[acyl-carrier protein]. (3R)-3-Hydroxybutanoyl-[acyl-carrier protein] + NADP+ <=> Acetoacetyl-[acp] + NADPH + H+ (R04533, EC 1.1.1.100). Catalysed by 3-oxoacyl-[acyl-carrier protein] reductase: MACH21_04550, fabG1 (MACH21_06210), fabG (MACH21_11630), MACH21_16390, MACH21_25150.
(3) (3R)-3-Hydroxybutanoyl-[acyl-carrier protein] => But-2-enoyl-[acyl-carrier protein]. (3R)-3-Hydroxybutanoyl-[acyl-carrier protein] <=> But-2-enoyl-[acyl-carrier protein] + H2O (R04428, EC 4.2.1.59). Catalysed by 3-hydroxyacyl-[acyl-carrier protein] dehydratase / trans-2-decenoyl-[acyl-carrier protein] isomerase: fabA (MACH21_11880); 3-hydroxyacyl-[acyl-carrier-protein] dehydratase: fabZ (MACH21_13640).
(4) But-2-enoyl-[acyl-carrier protein] => Butyryl-[acp]. Butyryl-[acp] + NAD+ <=> But-2-enoyl-[acyl-carrier protein] + NADH + H+ (R04429, EC 1.3.1.9). Catalysed by enoyl-[acyl-carrier protein] reductase I: fabI (MACH21_11900), fabI1 (MACH21_13420). Alternatively: Butyryl-[acp] + NADP+ <=> But-2-enoyl-[acyl-carrier protein] + NADPH + H+ (R04430, EC 1.3.1.10). Catalysed by enoyl-[acyl-carrier protein] reductase I: fabI, fabI1.
(5) Butyryl-[acp] + Malonyl-[acyl-carrier protein] => 3-Oxohexanoyl-[acp]. Butyryl-[acp] + Malonyl-[acyl-carrier protein] <=> 3-Oxohexanoyl-[acp] + CO2 + Acyl-carrier protein (R04952, EC 2.3.1.179, 2.3.1.41). Catalysed by 3-oxoacyl-[acyl-carrier-protein] synthase I: fabB; 3-oxoacyl-[acyl-carrier-protein] synthase II: fabF.
(6) 3-Oxohexanoyl-[acp] => (3R)-3-Hydroxyhexanoyl-[acyl-carrier protein]. (3R)-3-Hydroxyhexanoyl-[acyl-carrier protein] + NADP+ <=> 3-Oxohexanoyl-[acp] + NADPH + H+ (R04953, EC 1.1.1.100). Catalysed by 3-oxoacyl-[acyl-carrier protein] reductase: MACH21_04550, fabG1, fabG, MACH21_16390, MACH21_25150.
(7) (3R)-3-Hydroxyhexanoyl-[acyl-carrier protein] => trans-Hex-2-enoyl-[acp]. (3R)-3-Hydroxyhexanoyl-[acyl-carrier protein] <=> trans-Hex-2-enoyl-[acp] + H2O (R04954, EC 4.2.1.59). Catalysed by 3-hydroxyacyl-[acyl-carrier protein] dehydratase / trans-2-decenoyl-[acyl-carrier protein] isomerase: fabA; 3-hydroxyacyl-[acyl-carrier-protein] dehydratase: fabZ.
(8) trans-Hex-2-enoyl-[acp] => Hexanoyl-[acp]. Hexanoyl-[acp] + NAD+ <=> trans-Hex-2-enoyl-[acp] + NADH + H+ (R04955, EC 1.3.1.9). Catalysed by enoyl-[acyl-carrier protein] reductase I: fabI, fabI1. Alternatively: Hexanoyl-[acp] + NADP+ <=> trans-Hex-2-enoyl-[acp] + NADPH + H+ (R04956, EC 1.3.1.10). Catalysed by enoyl-[acyl-carrier protein] reductase I: fabI, fabI1.
(9) Hexanoyl-[acp] + Malonyl-[acyl-carrier protein] => 3-Oxooctanoyl-[acp]. Hexanoyl-[acp] + Malonyl-[acyl-carrier protein] <=> 3-Oxooctanoyl-[acp] + CO2 + Acyl-carrier protein (R04957, EC 2.3.1.179, 2.3.1.41). Catalysed by 3-oxoacyl-[acyl-carrier-protein] synthase I: fabB; 3-oxoacyl-[acyl-carrier-protein] synthase II: fabF.
(10) 3-Oxooctanoyl-[acp] => (3R)-3-Hydroxyoctanoyl-[acyl-carrier protein]. (3R)-3-Hydroxyoctanoyl-[acyl-carrier protein] + NADP+ <=> 3-Oxooctanoyl-[acp] + NADPH + H+ (R04536, EC 1.1.1.100). Catalysed by 3-oxoacyl-[acyl-carrier protein] reductase: MACH21_04550, fabG1, fabG, MACH21_16390, MACH21_25150.
(11) (3R)-3-Hydroxyoctanoyl-[acyl-carrier protein] => trans-Oct-2-enoyl-[acp]. (3R)-3-Hydroxyoctanoyl-[acyl-carrier protein] <=> trans-Oct-2-enoyl-[acp] + H2O (R04537, EC 4.2.1.59). Catalysed by 3-hydroxyacyl-[acyl-carrier protein] dehydratase / trans-2-decenoyl-[acyl-carrier protein] isomerase: fabA; 3-hydroxyacyl-[acyl-carrier-protein] dehydratase: fabZ.
(12) trans-Oct-2-enoyl-[acp] => Octanoyl-[acp]. Octanoyl-[acp] + NAD+ <=> trans-Oct-2-enoyl-[acp] + NADH + H+ (R04958, EC 1.3.1.9). Catalysed by enoyl-[acyl-carrier protein] reductase I: fabI, fabI1. Alternatively: Octanoyl-[acp] + NADP+ <=> trans-Oct-2-enoyl-[acp] + NADPH + H+ (R04959, EC 1.3.1.10). Catalysed by enoyl-[acyl-carrier protein] reductase I: fabI, fabI1.
(13) Octanoyl-[acp] + Malonyl-[acyl-carrier protein] => 3-Oxodecanoyl-[acp]. Octanoyl-[acp] + Malonyl-[acyl-carrier protein] <=> 3-Oxodecanoyl-[acp] + CO2 + Acyl-carrier protein (R04960, EC 2.3.1.179, 2.3.1.41). Catalysed by 3-oxoacyl-[acyl-carrier-protein] synthase I: fabB; 3-oxoacyl-[acyl-carrier-protein] synthase II: fabF.
(14) 3-Oxodecanoyl-[acp] => (3R)-3-Hydroxydecanoyl-[acyl-carrier protein]. (3R)-3-Hydroxydecanoyl-[acyl-carrier protein] + NADP+ <=> 3-Oxodecanoyl-[acp] + NADPH (R04534, EC 1.1.1.100). Catalysed by 3-oxoacyl-[acyl-carrier protein] reductase: MACH21_04550, fabG1, fabG, MACH21_16390, MACH21_25150.
(15) (3R)-3-Hydroxydecanoyl-[acyl-carrier protein] => trans-Dec-2-enoyl-[acp]. (3R)-3-Hydroxydecanoyl-[acyl-carrier protein] <=> trans-Dec-2-enoyl-[acp] + H2O (R04535, EC 4.2.1.59). Catalysed by 3-hydroxyacyl-[acyl-carrier protein] dehydratase / trans-2-decenoyl-[acyl-carrier protein] isomerase: fabA; 3-hydroxyacyl-[acyl-carrier-protein] dehydratase: fabZ.
(16) trans-Dec-2-enoyl-[acp] => Decanoyl-[acp]. Decanoyl-[acp] + NAD+ <=> trans-Dec-2-enoyl-[acp] + NADH + H+ (R04961, EC 1.3.1.9). Catalysed by enoyl-[acyl-carrier protein] reductase I: fabI, fabI1. Alternatively: Decanoyl-[acp] + NADP+ <=> trans-Dec-2-enoyl-[acp] + NADPH + H+ (R04962, EC 1.3.1.10). Catalysed by enoyl-[acyl-carrier protein] reductase I: fabI, fabI1.
(17) Decanoyl-[acp] + Malonyl-[acyl-carrier protein] => 3-Oxododecanoyl-[acp]. Decanoyl-[acp] + Malonyl-[acyl-carrier protein] <=> 3-Oxododecanoyl-[acp] + CO2 + Acyl-carrier protein (R04963, EC 2.3.1.179, 2.3.1.41). Catalysed by 3-oxoacyl-[acyl-carrier-protein] synthase I: fabB; 3-oxoacyl-[acyl-carrier-protein] synthase II: fabF.
(18) 3-Oxododecanoyl-[acp] => (3R)-3-Hydroxydodecanoyl-[acyl-carrier protein]. (3R)-3-Hydroxydodecanoyl-[acyl-carrier protein] + NADP+ <=> 3-Oxododecanoyl-[acp] + NADPH + H+ (R04964, EC 1.1.1.100). Catalysed by 3-oxoacyl-[acyl-carrier protein] reductase: MACH21_04550, fabG1, fabG, MACH21_16390, MACH21_25150.
(19) (3R)-3-Hydroxydodecanoyl-[acyl-carrier protein] => trans-Dodec-2-enoyl-[acp]. (3R)-3-Hydroxydodecanoyl-[acyl-carrier protein] <=> trans-Dodec-2-enoyl-[acp] + H2O (R04965, EC 4.2.1.59). Catalysed by 3-hydroxyacyl-[acyl-carrier protein] dehydratase / trans-2-decenoyl-[acyl-carrier protein] isomerase: fabA; 3-hydroxyacyl-[acyl-carrier-protein] dehydratase: fabZ.
(20) trans-Dodec-2-enoyl-[acp] => Dodecanoyl-[acyl-carrier protein]. Dodecanoyl-[acyl-carrier protein] + NAD+ <=> trans-Dodec-2-enoyl-[acp] + NADH + H+ (R04724, EC 1.3.1.9). Catalysed by enoyl-[acyl-carrier protein] reductase I: fabI, fabI1. Alternatively: Dodecanoyl-[acyl-carrier protein] + NADP+ <=> trans-Dodec-2-enoyl-[acp] + NADPH + H+ (R04725, EC 1.3.1.10). Catalysed by enoyl-[acyl-carrier protein] reductase I: fabI, fabI1.
(21) Dodecanoyl-[acyl-carrier protein] + Malonyl-[acyl-carrier protein] => 3-Oxotetradecanoyl-[acp]. Dodecanoyl-[acyl-carrier protein] + Malonyl-[acyl-carrier protein] <=> 3-Oxotetradecanoyl-[acp] + CO2 + Acyl-carrier protein (R04726, EC 2.3.1.179, 2.3.1.41). Catalysed by 3-oxoacyl-[acyl-carrier-protein] synthase I: fabB; 3-oxoacyl-[acyl-carrier-protein] synthase II: fabF.
(22) 3-Oxotetradecanoyl-[acp] => (3R)-3-Hydroxytetradecanoyl-[acyl-carrier protein]. (3R)-3-Hydroxytetradecanoyl-[acyl-carrier protein] + NADP+ <=> 3-Oxotetradecanoyl-[acp] + NADPH + H+ (R04566, EC 1.1.1.100). Catalysed by 3-oxoacyl-[acyl-carrier protein] reductase: MACH21_04550, fabG1, fabG, MACH21_16390, MACH21_25150.
(23) (3R)-3-Hydroxytetradecanoyl-[acyl-carrier protein] => trans-Tetradec-2-enoyl-[acp]. (3R)-3-Hydroxytetradecanoyl-[acyl-carrier protein] <=> trans-Tetradec-2-enoyl-[acp] + H2O (R04568, EC 4.2.1.59). Catalysed by 3-hydroxyacyl-[acyl-carrier protein] dehydratase / trans-2-decenoyl-[acyl-carrier protein] isomerase: fabA; 3-hydroxyacyl-[acyl-carrier-protein] dehydratase: fabZ.
(24) trans-Tetradec-2-enoyl-[acp] => Tetradecanoyl-[acp]. Tetradecanoyl-[acp] + NAD+ <=> trans-Tetradec-2-enoyl-[acp] + NADH + H+ (R04966, EC 1.3.1.9). Catalysed by enoyl-[acyl-carrier protein] reductase I: fabI, fabI1. Alternatively: Tetradecanoyl-[acp] + NADP+ <=> trans-Tetradec-2-enoyl-[acp] + NADPH + H+ (R04967, EC 1.3.1.10). Catalysed by enoyl-[acyl-carrier protein] reductase I: fabI, fabI1.
(25) Tetradecanoyl-[acp] + Malonyl-[acyl-carrier protein] => 3-Oxohexadecanoyl-[acp]. Tetradecanoyl-[acp] + Malonyl-[acyl-carrier protein] <=> 3-Oxohexadecanoyl-[acp] + CO2 + Acyl-carrier protein (R04968, EC 2.3.1.179, 2.3.1.41). Catalysed by 3-oxoacyl-[acyl-carrier-protein] synthase I: fabB; 3-oxoacyl-[acyl-carrier-protein] synthase II: fabF.
(26) 3-Oxohexadecanoyl-[acp] => (3R)-3-Hydroxypalmitoyl-[acyl-carrier protein]. (3R)-3-Hydroxypalmitoyl-[acyl-carrier protein] + NADP+ <=> 3-Oxohexadecanoyl-[acp] + NADPH + H+ (R04543, EC 1.1.1.100). Catalysed by 3-oxoacyl-[acyl-carrier protein] reductase: MACH21_04550, fabG1, fabG, MACH21_16390, MACH21_25150.
(27) (3R)-3-Hydroxypalmitoyl-[acyl-carrier protein] => trans-Hexadec-2-enoyl-[acp]. (3R)-3-Hydroxypalmitoyl-[acyl-carrier protein] <=> trans-Hexadec-2-enoyl-[acp] + H2O (R04544, EC 4.2.1.59). Catalysed by 3-hydroxyacyl-[acyl-carrier protein] dehydratase / trans-2-decenoyl-[acyl-carrier protein] isomerase: fabA; 3-hydroxyacyl-[acyl-carrier-protein] dehydratase: fabZ.
(28) trans-Hexadec-2-enoyl-[acp] => Hexadecanoyl-[acp]. Hexadecanoyl-[acp] + NAD+ <=> trans-Hexadec-2-enoyl-[acp] + NADH + H+ (R04969, EC 1.3.1.9). Catalysed by enoyl-[acyl-carrier protein] reductase I: fabI, fabI1. Alternatively: Hexadecanoyl-[acp] + NADP+ <=> trans-Hexadec-2-enoyl-[acp] + NADPH + H+ (R04970, EC 1.3.1.10). Catalysed by enoyl-[acyl-carrier protein] reductase I: fabI, fabI1.

Fatty acid biosynthesis, initiation (module M00082, complete in this genome)
(1) Acetyl-CoA => Malonyl-CoA. ATP + Acetyl-CoA + HCO3- <=> ADP + Orthophosphate + Malonyl-CoA (R00742, EC 6.4.1.2). Catalysed by acetyl-CoA carboxylase, biotin carboxylase subunit: accC (MACH21_20600); acetyl-CoA carboxylase carboxyl transferase subunit alpha: accA (MACH21_30400); acetyl-CoA carboxylase carboxyl transferase subunit beta: accD (MACH21_33420); acetyl-CoA carboxylase biotin carboxyl carrier protein: accB (MACH21_20590).
(2) Malonyl-CoA => Malonyl-[acyl-carrier protein]. Malonyl-CoA + Acyl-carrier protein <=> CoA + Malonyl-[acyl-carrier protein] (R01626, EC 2.3.1.39). Catalysed by [acyl-carrier-protein] S-malonyltransferase: fabD (MACH21_11610).
(3) From the substrate of step 1: Acetyl-CoA => Acetyl-[acyl-carrier protein]. Reaction R01624. No gene is listed for this step.
(4) Acetyl-[acyl-carrier protein] + Malonyl-[acyl-carrier protein] => Acetoacetyl-[acp]. Reaction R04355 (fabB, fabF), as in step 1 of module M00083.
Alternative to steps 3-4: Acetyl-CoA + Malonyl-[acyl-carrier protein] => Acetoacetyl-[acp]. Acetyl-CoA + Malonyl-[acyl-carrier protein] <=> Acetoacetyl-[acp] + CoA + CO2 (R10707, EC 2.3.1.180). Catalysed by 3-oxoacyl-[acyl-carrier-protein] synthase III: fabH (MACH21_18040).

beta-Oxidation (module M00087, partly present)
(1) Palmitoyl-CoA => trans-Hexadec-2-enoyl-CoA. Palmitoyl-CoA + FAD <=> trans-Hexadec-2-enoyl-CoA + FADH2 (R01279, EC 1.3.8.7). Catalysed by acyl-CoA dehydrogenase: MACH21_08170, caiA (MACH21_31270).
(2) trans-Hexadec-2-enoyl-CoA <=> (S)-3-Hydroxyhexadecanoyl-CoA. (S)-3-Hydroxyhexadecanoyl-CoA <=> trans-Hexadec-2-enoyl-CoA + H2O (R04738, EC 4.2.1.17). Catalysed by 3-hydroxyacyl-CoA dehydrogenase / enoyl-CoA hydratase / 3-hydroxybutyryl-CoA epimerase: MACH21_09690.
(3) (S)-3-Hydroxyhexadecanoyl-CoA <=> 3-Oxopalmitoyl-CoA. (S)-3-Hydroxyhexadecanoyl-CoA + NAD+ <=> 3-Oxopalmitoyl-CoA + NADH + H+ (R04737, EC 1.1.1.35). Catalysed by 3-hydroxyacyl-CoA dehydrogenase / enoyl-CoA hydratase / 3-hydroxybutyryl-CoA epimerase: MACH21_09690; 3-hydroxyacyl-CoA dehydrogenase: MACH21_20990.
(4) 3-Oxopalmitoyl-CoA <=> Tetradecanoyl-CoA + Acetyl-CoA. Reaction R03991. No gene is listed for this step.
(5) Tetradecanoyl-CoA => trans-Tetradec-2-enoyl-CoA. Tetradecanoyl-CoA + FAD <=> trans-Tetradec-2-enoyl-CoA + FADH2 (R03990, EC 1.3.8.7). Catalysed by acyl-CoA dehydrogenase: MACH21_08170, caiA.
(6) trans-Tetradec-2-enoyl-CoA <=> (S)-3-Hydroxytetradecanoyl-CoA. (S)-3-Hydroxytetradecanoyl-CoA <=> trans-Tetradec-2-enoyl-CoA + H2O (R04740, EC 4.2.1.17). Catalysed by 3-hydroxyacyl-CoA dehydrogenase / enoyl-CoA hydratase / 3-hydroxybutyryl-CoA epimerase: MACH21_09690.
(7) (S)-3-Hydroxytetradecanoyl-CoA <=> 3-Oxotetradecanoyl-CoA. (S)-3-Hydroxytetradecanoyl-CoA + NAD+ <=> 3-Oxotetradecanoyl-CoA + NADH (R04739, EC 1.1.1.35). Catalysed by 3-hydroxyacyl-CoA dehydrogenase / enoyl-CoA hydratase / 3-hydroxybutyryl-CoA epimerase: MACH21_09690; 3-hydroxyacyl-CoA dehydrogenase: MACH21_20990.
(8) 3-Oxotetradecanoyl-CoA <=> Lauroyl-CoA + Acetyl-CoA. Reaction R03858. No gene is listed for this step.
(9) Lauroyl-CoA => 2-trans-Dodecenoyl-CoA. Lauroyl-CoA + FAD <=> 2-trans-Dodecenoyl-CoA + FADH2 (R03857, EC 1.3.8.7). Catalysed by acyl-CoA dehydrogenase: MACH21_08170, caiA.
(10) 2-trans-Dodecenoyl-CoA <=> (S)-3-Hydroxydodecanoyl-CoA. (S)-3-Hydroxydodecanoyl-CoA <=> 2-trans-Dodecenoyl-CoA + H2O (R04170, EC 4.2.1.17). Catalysed by 3-hydroxyacyl-CoA dehydrogenase / enoyl-CoA hydratase / 3-hydroxybutyryl-CoA epimerase: MACH21_09690.
(11) (S)-3-Hydroxydodecanoyl-CoA <=> 3-Oxododecanoyl-CoA. (S)-3-Hydroxydodecanoyl-CoA + NAD+ <=> 3-Oxododecanoyl-CoA + NADH + H+ (R04741, EC 1.1.1.35). Catalysed by 3-hydroxyacyl-CoA dehydrogenase / enoyl-CoA hydratase / 3-hydroxybutyryl-CoA epimerase: MACH21_09690; 3-hydroxyacyl-CoA dehydrogenase: MACH21_20990.
(12) 3-Oxododecanoyl-CoA <=> Decanoyl-CoA + Acetyl-CoA. Reaction R04742. No gene is listed for this step.
(13) Decanoyl-CoA => trans-Dec-2-enoyl-CoA. Decanoyl-CoA + FAD <=> trans-Dec-2-enoyl-CoA + FADH2 (R04754, EC 1.3.8.7). Catalysed by acyl-CoA dehydrogenase: MACH21_08170, caiA.
(14) trans-Dec-2-enoyl-CoA <=> (S)-Hydroxydecanoyl-CoA. (S)-Hydroxydecanoyl-CoA <=> trans-Dec-2-enoyl-CoA + H2O (R04744, EC 4.2.1.17). Catalysed by 3-hydroxyacyl-CoA dehydrogenase / enoyl-CoA hydratase / 3-hydroxybutyryl-CoA epimerase: MACH21_09690.
(15) (S)-Hydroxydecanoyl-CoA <=> 3-Oxodecanoyl-CoA. (S)-Hydroxydecanoyl-CoA + NAD+ <=> 3-Oxodecanoyl-CoA + NADH + H+ (R04743, EC 1.1.1.35). Catalysed by 3-hydroxyacyl-CoA dehydrogenase: MACH21_20990.
(16) 3-Oxodecanoyl-CoA <=> Octanoyl-CoA + Acetyl-CoA. Reaction R03778. No gene is listed for this step.
(17) Octanoyl-CoA => trans-Oct-2-enoyl-CoA. Octanoyl-CoA + FAD <=> trans-Oct-2-enoyl-CoA + FADH2 (R03777, EC 1.3.8.7). Catalysed by acyl-CoA dehydrogenase: MACH21_08170, caiA.
(18) trans-Oct-2-enoyl-CoA <=> (S)-3-Hydroxyoctanoyl-CoA. (S)-3-Hydroxyoctanoyl-CoA <=> trans-Oct-2-enoyl-CoA + H2O (R04746, EC 4.2.1.17). Catalysed by 3-hydroxyacyl-CoA dehydrogenase / enoyl-CoA hydratase / 3-hydroxybutyryl-CoA epimerase: MACH21_09690.
(19) (S)-3-Hydroxyoctanoyl-CoA <=> 3-Oxooctanoyl-CoA. (S)-3-Hydroxyoctanoyl-CoA + NAD+ <=> 3-Oxooctanoyl-CoA + NADH + H+ (R04745, EC 1.1.1.35). Catalysed by 3-hydroxyacyl-CoA dehydrogenase / enoyl-CoA hydratase / 3-hydroxybutyryl-CoA epimerase: MACH21_09690; 3-hydroxyacyl-CoA dehydrogenase: MACH21_20990.
(20) 3-Oxooctanoyl-CoA <=> Hexanoyl-CoA + Acetyl-CoA. Reaction R04747. No gene is listed for this step.
(21) Hexanoyl-CoA => trans-Hex-2-enoyl-CoA. Hexanoyl-CoA + FAD <=> trans-Hex-2-enoyl-CoA + FADH2 (R04751, EC 1.3.8.7). Catalysed by acyl-CoA dehydrogenase: MACH21_08170, caiA.
(22) trans-Hex-2-enoyl-CoA <=> (S)-Hydroxyhexanoyl-CoA. (S)-Hydroxyhexanoyl-CoA <=> trans-Hex-2-enoyl-CoA + H2O (R04749, EC 4.2.1.17). Catalysed by 3-hydroxyacyl-CoA dehydrogenase / enoyl-CoA hydratase / 3-hydroxybutyryl-CoA epimerase: MACH21_09690.
(23) (S)-Hydroxyhexanoyl-CoA <=> 3-Oxohexanoyl-CoA. (S)-Hydroxyhexanoyl-CoA + NAD+ <=> 3-Oxohexanoyl-CoA + NADH + H+ (R04748, EC 1.1.1.35). Catalysed by 3-hydroxyacyl-CoA dehydrogenase / enoyl-CoA hydratase / 3-hydroxybutyryl-CoA epimerase: MACH21_09690; 3-hydroxyacyl-CoA dehydrogenase: MACH21_20990.
(24) 3-Oxohexanoyl-CoA <=> Butanoyl-CoA + Acetyl-CoA. Acetyl-CoA + Butanoyl-CoA <=> CoA + 3-Oxohexanoyl-CoA (R01177, EC 2.3.1.9). Catalysed by acetyl-CoA C-acetyltransferase: MACH21_02770, MACH21_09710, MACH21_30180, MACH21_32070.
(25) Butanoyl-CoA <=> Crotonoyl-CoA. Butanoyl-CoA + FAD <=> FADH2 + Crotonoyl-CoA (R01175, EC 1.3.8.7). Catalysed by acyl-CoA dehydrogenase: MACH21_08170, caiA.
(26) Crotonoyl-CoA <=> (S)-3-Hydroxybutanoyl-CoA. (S)-3-Hydroxybutanoyl-CoA <=> Crotonoyl-CoA + H2O (R03026, EC 4.2.1.17). Catalysed by 3-hydroxyacyl-CoA dehydrogenase / enoyl-CoA hydratase / 3-hydroxybutyryl-CoA epimerase: MACH21_09690.
(27) (S)-3-Hydroxybutanoyl-CoA <=> Acetoacetyl-CoA. (S)-3-Hydroxybutanoyl-CoA + NAD+ <=> Acetoacetyl-CoA + NADH + H+ (R01975, EC 1.1.1.35). Catalysed by 3-hydroxyacyl-CoA dehydrogenase / enoyl-CoA hydratase / 3-hydroxybutyryl-CoA epimerase: MACH21_09690; 3-hydroxyacyl-CoA dehydrogenase: MACH21_20990.
(28) Acetoacetyl-CoA <=> Acetyl-CoA. 2 Acetyl-CoA <=> CoA + Acetoacetyl-CoA (R00238, EC 2.3.1.9). Catalysed by acetyl-CoA C-acetyltransferase: MACH21_02770, MACH21_09710, MACH21_30180, MACH21_32070.

Further reactions
Hexadecanoic acid => Palmitoyl-CoA. ATP + Hexadecanoic acid + CoA <=> AMP + Palmitoyl-CoA + Diphosphate (R01280, EC 6.2.1.3). Catalysed by long-chain-fatty-acid---CoA ligase: MACH21_00420, MACH21_02000, MACH21_07620.
Hexadecanoyl-[acp] => 3-Oxostearoyl-[acp]. Hexadecanoyl-[acp] + Malonyl-[acyl-carrier protein] <=> 3-Oxostearoyl-[acp] + Acyl-carrier protein + CO2 (R07762, EC 2.3.1.179, 2.3.1.41). Catalysed by 3-oxoacyl-[acyl-carrier-protein] synthase I: fabB; 3-oxoacyl-[acyl-carrier-protein] synthase II: fabF.
3-Oxostearoyl-[acp] => (3R)-3-Hydroxyoctadecanoyl-[acyl-carrier protein]. 3-Oxostearoyl-[acp] + NADPH + H+ <=> (3R)-3-Hydroxyoctadecanoyl-[acyl-carrier protein] + NADP+ (R07763, EC 1.1.1.100). Catalysed by 3-oxoacyl-[acyl-carrier protein] reductase: MACH21_04550, fabG1, fabG, MACH21_16390, MACH21_25150.
(3R)-3-Hydroxyoctadecanoyl-[acyl-carrier protein] => (2E)-Octadecenoyl-[acp]. (3R)-3-Hydroxyoctadecanoyl-[acyl-carrier protein] <=> (2E)-Octadecenoyl-[acp] + H2O (R07764, EC 2.3.1.-, 4.2.1.-). Catalysed by 3-hydroxyacyl-[acyl-carrier-protein] dehydratase: fabZ.
(2E)-Octadecenoyl-[acp] => Octadecanoyl-[acyl-carrier protein]. (2E)-Octadecenoyl-[acp] + NADH + H+ <=> Octadecanoyl-[acyl-carrier protein] + NAD+ (R07765, EC 1.3.1.9). Catalysed by enoyl-[acyl-carrier protein] reductase I: fabI, fabI1.

Modules complete in this genome
beta-Oxidation, acyl-CoA synthesis (M00086)
Fatty acid biosynthesis, initiation (M00082)
Fatty acid biosynthesis, elongation (M00083)
